# Nucleotide metabolism - Lactobacillus jensenii
KEGG pathway lje01232
Organism: Lactobacillus jensenii (Prokaryotes > Bacteria > Bacilli > Lactobacillus)
Projected from a reference pathway through KEGG orthologs, so not all of it need apply to this organism.
Class: Pathway map

## Guanine ribonucleotide biosynthesis, IMP => GDP,GTP (module M00050, complete in this genome)
Step 1: IMP => Xanthosine 5'-phosphate. IMP + NAD+ + H2O <=> Xanthosine 5'-phosphate + NADH + H+ (R01130, EC 1.1.1.205). Catalysed by IMP dehydrogenase: BUE77_02690.
Step 2: Xanthosine 5'-phosphate => GMP. ATP + Xanthosine 5'-phosphate + Ammonia <=> AMP + Diphosphate + GMP (R01230, EC 6.3.5.2). Catalysed by GMP synthase (glutamine-hydrolysing): BUE77_01600. Alternatively: ATP + Xanthosine 5'-phosphate + L-Glutamine + H2O <=> AMP + Diphosphate + GMP + L-Glutamate (R01231, EC 6.3.5.2). Catalysed by GMP synthase (glutamine-hydrolysing): BUE77_01600.
Step 3: GMP <=> GDP. ATP + GMP <=> ADP + GDP (R00332, EC 2.7.4.8). Catalysed by guanylate kinase: BUE77_03640, BUE77_07630.
Step 4: GDP <=> GTP. ATP + GDP <=> ADP + GTP (R00330, EC 2.7.4.6). Catalysed by nucleoside-diphosphate kinase: BUE77_07605.

## Pyrimidine ribonucleotide biosynthesis, UMP => UDP/UTP,CDP/CTP (module M00052, complete in this genome)
Step 1: UMP <=> UDP. ATP + UMP <=> ADP + UDP (R00158, EC 2.7.4.22). Catalysed by uridylate kinase: BUE77_03870.
Step 2: UDP <=> UTP. ATP + UDP <=> ADP + UTP (R00156, EC 2.7.4.6). Catalysed by nucleoside-diphosphate kinase: BUE77_07605.
Step 3: UTP => CTP. ATP + UTP + Ammonia <=> ADP + Orthophosphate + CTP (R00571, EC 6.3.4.2). Catalysed by CTP synthase: BUE77_01540. Alternatively: ATP + UTP + L-Glutamine + H2O <=> ADP + Orthophosphate + CTP + L-Glutamate (R00573, EC 6.3.4.2). Catalysed by CTP synthase: BUE77_01540.
Step 4: CTP <=> CDP. ATP + CDP <=> ADP + CTP (R00570, EC 2.7.4.6). Catalysed by nucleoside-diphosphate kinase: BUE77_07605.

## Adenine ribonucleotide biosynthesis, IMP => ADP,ATP (module M00049, complete in this genome)
Step 1: IMP => N6-(1,2-Dicarboxyethyl)-AMP. GTP + IMP + L-Aspartate <=> GDP + Orthophosphate + N6-(1,2-Dicarboxyethyl)-AMP (R01135, EC 6.3.4.4). Catalysed by adenylosuccinate synthase: BUE77_01090.
Step 2: N6-(1,2-Dicarboxyethyl)-AMP => AMP. N6-(1,2-Dicarboxyethyl)-AMP <=> Fumarate + AMP (R01083, EC 4.3.2.2). Catalysed by adenylosuccinate lyase: BUE77_01095.
Step 3: AMP <=> ADP. ATP + AMP <=> 2 ADP (R00127, EC 2.7.4.3). Catalysed by adenylate kinase: BUE77_01975.
Step 4: ADP <=> ATP. ATP + NDP <=> ADP + Nucleoside triphosphate (R00331, EC 2.7.4.6). Catalysed by nucleoside-diphosphate kinase: BUE77_07605.

## Pyrimidine deoxyribonucleotide biosynthesis, UDP => dTTP (module M00938, partly present)
Step 1: UDP <=> dUDP. Reaction R02018. No gene is listed for this step.
Step 2: dUDP <=> dUTP. ATP + dUDP <=> ADP + dUTP (R02331, EC 2.7.4.6). Catalysed by nucleoside-diphosphate kinase: BUE77_07605.
Step 3: dUTP => dUMP. dUTP + H2O <=> dUMP + Diphosphate (R02100, EC 3.6.1.23). Catalysed by dUTP diphosphatase: BUE77_02110.
Step 4: dUMP => dTMP. dUMP + 5,10-Methylenetetrahydrofolate <=> Dihydrofolate + dTMP (R02101, EC 2.1.1.45). Catalysed by thymidylate synthase: BUE77_04115.
Step 5: dTMP => dTDP. ATP + dTMP <=> ADP + dTDP (R02094, EC 2.7.4.9). Catalysed by dTMP kinase: BUE77_02250.
Step 6: dTDP <=> dTTP. ATP + dTDP <=> ADP + dTTP (R02093, EC 2.7.4.6). Catalysed by nucleoside-diphosphate kinase: BUE77_07605.

## Deoxyribonucleotide biosynthesis, ADP/GDP/CDP/UDP => dATP/dGTP/dCTP/dUTP (module M00053, partly present)
Step 1: ADP => dADP. Reaction R02017. No gene is listed for this step.
Step 2: dADP <=> dATP. ATP + dADP <=> ADP + dATP (R01137, EC 2.7.4.6). Catalysed by nucleoside-diphosphate kinase: BUE77_07605.
Step 3: New starting compound: GDP => dGDP. Reaction R02019. No gene is listed for this step.
Step 4: dGDP <=> dGTP. ATP + dGDP <=> ADP + dGTP (R01857, EC 2.7.4.6). Catalysed by nucleoside-diphosphate kinase: BUE77_07605.
Step 5: New starting compound: CDP => dCDP. Reaction R02024. No gene is listed for this step.
Step 6: dCDP <=> dCTP. ATP + dCDP <=> ADP + dCTP (R02326, EC 2.7.4.6). Catalysed by nucleoside-diphosphate kinase: BUE77_07605.
Step 7: New starting compound: UDP <=> dUDP. Reaction R02018. No gene is listed for this step.
Step 8: dUDP <=> dUTP. Reaction R02331 (BUE77_07605), as in step 2 of module M00938.

## Further reactions
Adenine <=> AMP. AMP + Diphosphate <=> Adenine + 5-Phospho-alpha-D-ribose 1-diphosphate (R00190, EC 2.4.2.7). Catalysed by adenine phosphoribosyltransferase: BUE77_03980.
Adenine => Hypoxanthine. Adenine + H2O <=> Hypoxanthine + Ammonia (R01244, EC 3.5.4.2). Catalysed by adenine deaminase: BUE77_02695.
Hypoxanthine => IMP. IMP + Diphosphate <=> Hypoxanthine + 5-Phospho-alpha-D-ribose 1-diphosphate (R01132, EC 2.4.2.8). Catalysed by hypoxanthine phosphoribosyltransferase: BUE77_02860.
GMP => IMP. IMP + Ammonia + NADP+ <=> GMP + NADPH + H+ (R01134, EC 1.7.1.7). Catalysed by GMP reductase: BUE77_01085.
Deoxyguanosine => dGMP. ATP + Deoxyguanosine <=> ADP + dGMP (R01967, EC 2.7.1.113). Catalysed by deoxyguanosine kinase: BUE77_00915.
Guanine => GMP. GMP + Diphosphate <=> Guanine + 5-Phospho-alpha-D-ribose 1-diphosphate (R01229, EC 2.4.2.22, 2.4.2.8). Catalysed by hypoxanthine phosphoribosyltransferase: BUE77_02860; xanthine phosphoribosyltransferase: BUE77_01595.
dGMP <=> dGDP. ATP + dGMP <=> ADP + dGDP (R02090, EC 2.7.4.8). Catalysed by guanylate kinase: BUE77_03640, BUE77_07630.
Uracil => UMP. UMP + Diphosphate <=> Uracil + 5-Phospho-alpha-D-ribose 1-diphosphate (R00966, EC 2.4.2.9). Catalysed by uracil phosphoribosyltransferase: BUE77_06075.
Uridine => UMP. ATP + Uridine <=> ADP + UMP (R00964, EC 2.7.1.48). Catalysed by uridine kinase: BUE77_02765.
Uridine => UMP. GTP + Uridine <=> GDP + UMP (R00968, EC 2.7.1.48). Catalysed by uridine kinase: BUE77_02765.
Cytidine => CMP. ATP + Cytidine <=> ADP + CMP (R00513, EC 2.7.1.48). Catalysed by uridine kinase: BUE77_02765.
CMP <=> CDP. ATP + CMP <=> ADP + CDP (R00512, EC 2.7.4.25). Catalysed by CMP/dCMP kinase: BUE77_05470.
Cytidine => CMP. GTP + Cytidine <=> GDP + CMP (R00517, EC 2.7.1.48). Catalysed by uridine kinase: BUE77_02765.
Cytidine => Uridine. Cytidine + H2O <=> Uridine + Ammonia (R01878, EC 3.5.4.5). Catalysed by cytidine deaminase: BUE77_04325.
dCMP => dUMP. dCMP + H2O <=> dUMP + Ammonia (R01663, EC 3.5.4.12). Catalysed by dCMP deaminase: BUE77_01460.
dUMP => dUDP. ATP + dUMP <=> ADP + dUDP (R02098, EC 2.7.4.9). Catalysed by dTMP kinase: BUE77_02250.
Deoxyuridine => dUMP. ATP + Deoxyuridine <=> ADP + dUMP (R02099, EC 2.7.1.21). Catalysed by thymidine kinase: BUE77_06095.
dCMP <=> dCDP. ATP + dCMP <=> ADP + dCDP (R01665, EC 2.7.4.25). Catalysed by CMP/dCMP kinase: BUE77_05470.
Deoxycytidine => Deoxyuridine. Deoxycytidine + H2O <=> Deoxyuridine + Ammonia (R02485, EC 3.5.4.5). Catalysed by cytidine deaminase: BUE77_04325.
Thymidine => dTMP. ATP + Thymidine <=> ADP + dTMP (R01567, EC 2.7.1.21). Catalysed by thymidine kinase: BUE77_06095.
Xanthine => Xanthosine 5'-phosphate. Xanthosine 5'-phosphate + Diphosphate <=> Xanthine + 5-Phospho-alpha-D-ribose 1-diphosphate (R02142, EC 2.4.2.22, 2.4.2.8). Catalysed by hypoxanthine phosphoribosyltransferase: BUE77_02860; xanthine phosphoribosyltransferase: BUE77_01595.
ATP => dATP. ATP + Formate <=> dATP + CO2 + H2O (R11634, EC 1.1.98.6). Catalysed by ribonucleoside-triphosphate reductase (formate): BUE77_01260.
GTP => dGTP. GTP + Formate <=> dGTP + CO2 + H2O (R11633, EC 1.1.98.6). Catalysed by ribonucleoside-triphosphate reductase (formate): BUE77_01260.
UTP => dUTP. UTP + Formate <=> dUTP + CO2 + H2O (R11635, EC 1.1.98.6). Catalysed by ribonucleoside-triphosphate reductase (formate): BUE77_01260.
CTP => dCTP. CTP + Formate <=> dCTP + CO2 + H2O (R11636, EC 1.1.98.6). Catalysed by ribonucleoside-triphosphate reductase (formate): BUE77_01260.
XTP => Xanthosine 5'-phosphate. XTP + H2O <=> Xanthosine 5'-phosphate + Diphosphate (R02720, EC 3.6.1.66). Catalysed by XTP/dITP diphosphohydrolase: BUE77_06975.
dIDP <=> dITP. ATP + dIDP <=> ADP + dITP (R03530, EC 2.7.4.6). Catalysed by nucleoside-diphosphate kinase: BUE77_07605.
dITP => 2'-Deoxyinosine 5'-phosphate. dITP + H2O <=> 2'-Deoxyinosine 5'-phosphate + Diphosphate (R03531, EC 3.6.1.66). Catalysed by XTP/dITP diphosphohydrolase: BUE77_06975.
IDP <=> ITP. ATP + IDP <=> ADP + ITP (R00722, EC 2.7.4.6). Catalysed by nucleoside-diphosphate kinase: BUE77_07605.
dAMP <=> dADP. ATP + dAMP <=> ADP + dADP (R01547, EC 2.7.4.3). Catalysed by adenylate kinase: BUE77_01975.
Deoxyadenosine => dAMP. ATP + Deoxyadenosine <=> ADP + dAMP (R02089, EC 2.7.1.76). Catalysed by deoxyadenosine kinase: BUE77_00920.

## Modules complete in this genome
Adenine ribonucleotide biosynthesis, IMP => ADP,ATP (M00049)
Guanine ribonucleotide biosynthesis, IMP => GDP,GTP (M00050)
Pyrimidine ribonucleotide biosynthesis, UMP => UDP/UTP,CDP/CTP (M00052)
